# Metabolic pathways - Edwardsiella ictaluri (part 5 of 8)
KEGG pathway eic01100
Organism: Edwardsiella ictaluri (Prokaryotes > Bacteria > Enterobacteria > Edwardsiella)
Projected from a reference pathway through KEGG orthologs, so not all of it need apply to this organism.

[Pimeloyl-ACP biosynthesis, BioC-BioH pathway, malonyl-ACP => pimeloyl-ACP (module M00572, partly present)]
Step 1: Malonyl-[acyl-carrier protein] <=> Malonyl-[acp] methyl ester. S-Adenosyl-L-methionine + Malonyl-[acyl-carrier protein] <=> S-Adenosyl-L-homocysteine + Malonyl-[acp] methyl ester (R09543, EC 2.1.1.197). Catalysed by malonyl-CoA O-methyltransferase: NT01EI_2828.
Step 2: Malonyl-[acp] methyl ester <=> 3-Ketoglutaryl-[acp] methyl ester. Malonyl-[acp] methyl ester + Malonyl-[acyl-carrier protein] <=> 3-Ketoglutaryl-[acp] methyl ester + CO2 + Acyl-carrier protein (R10115, EC 2.3.1.179, 2.3.1.41). Catalysed by 3-oxoacyl-[acyl-carrier-protein] synthase I: NT01EI_2727; 3-oxoacyl-[acyl-carrier-protein] synthase II: NT01EI_2367.
Step 3: 3-Ketoglutaryl-[acp] methyl ester <=> 3-Hydroxyglutaryl-[acp] methyl ester. 3-Ketoglutaryl-[acp] methyl ester + NADPH + H+ <=> 3-Hydroxyglutaryl-[acp] methyl ester + NADP+ (R10116, EC 1.1.1.100). Catalysed by 3-oxoacyl-[acyl-carrier protein] reductase: NT01EI_2369, NT01EI_2713.
Step 4: 3-Hydroxyglutaryl-[acp] methyl ester <=> Enoylglutaryl-[acp] methyl ester. 3-Hydroxyglutaryl-[acp] methyl ester <=> Enoylglutaryl-[acp] methyl ester + H2O (R10117, EC 4.2.1.59). Catalysed by 3-hydroxyacyl-[acyl-carrier-protein] dehydratase: NT01EI_0849.
Step 5: Enoylglutaryl-[acp] methyl ester <=> Glutaryl-[acp] methyl ester. Reaction R10118. No gene is listed for this step.
Step 6: Glutaryl-[acp] methyl ester <=> 3-Ketopimeloyl-[acp] methyl ester. Glutaryl-[acp] methyl ester + Malonyl-[acyl-carrier protein] <=> 3-Ketopimeloyl-[acp] methyl ester + CO2 + Acyl-carrier protein (R10119, EC 2.3.1.179, 2.3.1.41). Catalysed by 3-oxoacyl-[acyl-carrier-protein] synthase I: NT01EI_2727; 3-oxoacyl-[acyl-carrier-protein] synthase II: NT01EI_2367.
Step 7: 3-Ketopimeloyl-[acp] methyl ester <=> 3-Hydroxypimeloyl-[acp] methyl ester. 3-Ketopimeloyl-[acp] methyl ester + NADPH + H+ <=> 3-Hydroxypimeloyl-[acp] methyl ester + NADP+ (R10120, EC 1.1.1.100). Catalysed by 3-oxoacyl-[acyl-carrier protein] reductase: NT01EI_2369, NT01EI_2713.
Step 8: 3-Hydroxypimeloyl-[acp] methyl ester <=> Enoylpimeloyl-[acp] methyl ester. 3-Hydroxypimeloyl-[acp] methyl ester <=> Enoylpimeloyl-[acp] methyl ester + H2O (R10121, EC 4.2.1.59). Catalysed by 3-hydroxyacyl-[acyl-carrier-protein] dehydratase: NT01EI_0849.
Step 9: Enoylpimeloyl-[acp] methyl ester <=> Pimeloyl-[acyl-carrier protein] methyl ester. Reaction R10122. No gene is listed for this step.
Step 10: Pimeloyl-[acyl-carrier protein] methyl ester <=> Pimeloyl-[acyl-carrier protein]. Pimeloyl-[acyl-carrier protein] methyl ester + H2O <=> Pimeloyl-[acyl-carrier protein] + Methanol (R09725, EC 3.1.1.85). Catalysed by pimeloyl-[acyl-carrier protein] methyl ester esterase: NT01EI_3652.

[Cobalamin biosynthesis, aerobic, uroporphyrinogen III => precorrin 2 => cobyrinate a,c-diamide (module M00925, partly present)]
Step 1: Uroporphyrinogen III <=> Precorrin 2. Reaction R03194 (NT01EI_3617, NT01EI_0108), as in step 6 of module M00846.
Step 2: Precorrin 2 <=> Precorrin 3A. S-Adenosyl-L-methionine + Precorrin 2 <=> S-Adenosyl-L-homocysteine + Precorrin 3A + H+ (R03948, EC 2.1.1.130). Catalysed by precorrin-2/cobalt-factor-2 C20-methyltransferase: NT01EI_2182.
Step 3: Precorrin 3A <=> Precorrin 3B. Reaction R05217. No gene is listed for this step.
Step 4: Precorrin 3B <=> Precorrin 4. S-Adenosyl-L-methionine + Precorrin 3B <=> S-Adenosyl-L-homocysteine + Precorrin 4 (R05180, EC 2.1.1.131). Catalysed by precorrin-3B C17-methyltransferase / cobalt-factor III methyltransferase: NT01EI_2185.
Step 5: Precorrin 4 <=> Precorrin 5. S-Adenosyl-L-methionine + Precorrin 4 <=> S-Adenosyl-L-homocysteine + Precorrin 5 (R05181, EC 2.1.1.133). Catalysed by precorrin-4/cobalt-precorrin-4 C11-methyltransferase: NT01EI_2187.
Step 6: Precorrin 5 <=> Precorrin 6X. Reaction R05219. No gene is listed for this step.
Step 7: Precorrin 6X <=> Precorrin 6Y. Precorrin 6Y + NADP+ <=> Precorrin 6X + NADPH + H+ (R05150, EC 1.3.1.54). Catalysed by precorrin-6A/cobalt-precorrin-6A reductase: NT01EI_2184.
Step 8: Precorrin 6Y <=> Precorrin 8X. Reaction R05149. No gene is listed for this step.
Step 9: Precorrin 8X <=> Hydrogenobyrinate (R05177, EC 5.4.99.61). Catalysed by precorrin-8X/cobalt-precorrin-8 methylmutase: NT01EI_2191.
Step 10: Hydrogenobyrinate <=> Hydrogenobyrinate a,c diamide. Hydrogenobyrinate + 2 L-Glutamine + 2 ATP + 2 H2O <=> Hydrogenobyrinate a,c diamide + 2 Orthophosphate + 2 L-Glutamate + 2 ADP (R05224, EC 6.3.5.9). Catalysed by cobyrinic acid a,c-diamide synthase: NT01EI_2193.
Step 11: Hydrogenobyrinate a,c diamide <=> Cob(II)yrinate a,c diamide. Reaction R05227. No gene is listed for this step.

[Thiamine biosynthesis, prokaryotes, AIR (+ DXP/tyrosine) => TMP/TPP (module M00127, partly present)]
Step 1: Sulfur-carrier protein <=> Adenylyl-[sulfur-carrier protein]. Reaction R07459. No gene is listed for this step.
Step 2: Adenylyl-[sulfur-carrier protein] <=> Thiocarboxy-[sulfur-carrier protein]. [Enzyme]-S-sulfanylcysteine + Adenylyl-[sulfur-carrier protein] + Reduced acceptor <=> AMP + Thiocarboxy-[sulfur-carrier protein] + [Enzyme]-cysteine + Acceptor (R07461, EC 2.8.1.4). Catalysed by tRNA uracil 4-sulfurtransferase: NT01EI_1065.
Step 3: New starting compound: L-Tyrosine <=> Iminoglycine. Reaction R10246. No gene is listed for this step.
Step 4: 1-Deoxy-D-xylulose 5-phosphate + Iminoglycine + Thiocarboxy-[sulfur-carrier protein] <=> 2-[(2R,5Z)-2-Carboxy-4-methylthiazol-5(2H)-ylidene]ethyl phosphate. Reaction R10247. No gene is listed for this step.
Step 5: 2-[(2R,5Z)-2-Carboxy-4-methylthiazol-5(2H)-ylidene]ethyl phosphate <=> 2-(2-Carboxy-4-methylthiazol-5-yl)ethyl phosphate. Reaction R09977. No gene is listed for this step.
Step 6: New starting compound: Aminoimidazole ribotide <=> 4-Amino-2-methyl-5-(phosphooxymethyl)pyrimidine. Aminoimidazole ribotide + S-Adenosyl-L-methionine <=> 4-Amino-2-methyl-5-(phosphooxymethyl)pyrimidine + 5'-Deoxyadenosine + L-Methionine + Formate + CO (R03472, EC 4.1.99.17). Catalysed by phosphomethylpyrimidine synthase: NT01EI_0177.
Step 7: 4-Amino-2-methyl-5-(phosphooxymethyl)pyrimidine <=> 4-Amino-5-hydroxymethyl-2-methylpyrimidine diphosphate. Reaction R04509 (NT01EI_1153), as in step 3 of module M00899.
Step 8: 4-Amino-5-hydroxymethyl-2-methylpyrimidine diphosphate + 2-(2-Carboxy-4-methylthiazol-5-yl)ethyl phosphate <=> Thiamin monophosphate. 4-Amino-5-hydroxymethyl-2-methylpyrimidine diphosphate + 2-(2-Carboxy-4-methylthiazol-5-yl)ethyl phosphate <=> Thiamin monophosphate + Diphosphate + CO2 (R10712, EC 2.5.1.3). Catalysed by thiamine-phosphate pyrophosphorylase: NT01EI_0176.
Step 9: Thiamin monophosphate <=> Thiamin diphosphate. ATP + Thiamin monophosphate <=> ADP + Thiamin diphosphate (R00617, EC 2.7.4.16). Catalysed by thiamine-monophosphate kinase: NT01EI_1059.

[Methylcitrate cycle (module M00982, partly present)]
Step 1: Oxaloacetate + Propanoyl-CoA <=> 2-Methylcitrate. Reaction R00931. No gene is listed for this step.
Step 2: 2-Methylcitrate <=> 2-Methyl-trans-aconitate. Reaction R11263. No gene is listed for this step.
Step 3: 2-Methyl-trans-aconitate <=> (Z)-But-2-ene-1,2,3-tricarboxylate. Reaction R11264. No gene is listed for this step.
Step 4: (Z)-But-2-ene-1,2,3-tricarboxylate <=> (2S,3R)-3-Hydroxybutane-1,2,3-tricarboxylate. (2S,3R)-3-Hydroxybutane-1,2,3-tricarboxylate <=> (Z)-But-2-ene-1,2,3-tricarboxylate + H2O (R04425, EC 4.2.1.99). Catalysed by aconitate hydratase 2 / 2-methylisocitrate dehydratase: NT01EI_0763.
Step 5: (2S,3R)-3-Hydroxybutane-1,2,3-tricarboxylate <=> Succinate. (2S,3R)-3-Hydroxybutane-1,2,3-tricarboxylate <=> Pyruvate + Succinate (R00409, EC 4.1.3.30). Catalysed by isocitrate/methylisocitrate lyase: NT01EI_1119.
Step 6: Succinate <=> Fumarate. Reaction R02164 (NT01EI_2870, NT01EI_2869, NT01EI_2872, NT01EI_2871, NT01EI_0392, NT01EI_0391, NT01EI_0390, NT01EI_0389), as in step 8 of module M00009.
Step 7: Fumarate <=> (S)-Malate. Reaction R01082 (NT01EI_2386, NT01EI_2078), as in step 9 of module M00009.
Step 8: (S)-Malate <=> Oxaloacetate. Reaction R00342 (NT01EI_0446), as in step 10 of module M00009.

[Dissimilatory nitrate reduction, nitrate => ammonia (module M00530, partly present)]
Step 1: Nitrate <=> Nitrite. Nitrite + Acceptor + H2O <=> Nitrate + Reduced acceptor (R00798, EC 1.7.99.-). Catalysed by nitrate reductase / nitrite oxidoreductase, alpha subunit: NT01EI_0256; nitrate reductase / nitrite oxidoreductase, beta subunit: NT01EI_0255; nitrate reductase gamma subunit: NT01EI_0253; nitrate reductase (cytochrome): NT01EI_1217; nitrate reductase (cytochrome), electron transfer subunit: NT01EI_1220. Alternatively: Nitrate + Hydroquinone <=> Nitrite + Quinone + H2O (R09497, EC 1.7.5.1). Catalysed by nitrate reductase / nitrite oxidoreductase, alpha subunit: NT01EI_0256; nitrate reductase / nitrite oxidoreductase, beta subunit: NT01EI_0255; nitrate reductase gamma subunit: NT01EI_0253. Alternatively: 2 Ferrocytochrome + Nitrate <=> 2 Ferricytochrome + Nitrite + H2O (R03071, EC 1.9.6.1). Catalysed by nitrate reductase (cytochrome): NT01EI_1217.
Step 2: Nitrite <=> Ammonia. Ammonia + 2 H2O + 6 Ferricytochrome c <=> Nitrite + 6 Ferrocytochrome c + 6 H+ (R05712, EC 1.7.2.2). Catalysed by nitrite reductase (cytochrome c-552): NT01EI_3162.

[GABA (gamma-Aminobutyrate) shunt (module M00027, partly present)]
Step 1: L-Glutamate <=> 4-Aminobutanoate. L-Glutamate <=> 4-Aminobutanoate + CO2 (R00261, EC 4.1.1.15). Catalysed by glutamate decarboxylase: NT01EI_0906.
Step 2: 4-Aminobutanoate <=> Succinate semialdehyde. Reaction R01648 or R10178. No gene is listed for this step.
Step 3: Succinate semialdehyde <=> Succinate. Succinate semialdehyde + NAD+ + H2O <=> Succinate + NADH + H+ (R00713, EC 1.2.1.16). Catalysed by succinate-semialdehyde dehydrogenase / glutarate-semialdehyde dehydrogenase: NT01EI_0666. Alternatively: Succinate semialdehyde + NADP+ + H2O <=> Succinate + NADPH + H+ (R00714, EC 1.2.1.16, 1.2.1.79). Catalysed by succinate-semialdehyde dehydrogenase / glutarate-semialdehyde dehydrogenase: NT01EI_0666.

[Isoleucine biosynthesis, pyruvate => 2-oxobutanoate (module M00535, partly present)]
Step 1: Pyruvate <=> (R)-2-Methylmalate. Reaction R07399. No gene is listed for this step.
Step 2: (R)-2-Methylmalate <=> 2-Methylmaleate. (R)-2-Methylmalate <=> 2-Methylmaleate + H2O (R03896, EC 4.2.1.35). Catalysed by 3-isopropylmalate/(R)-2-methylmalate dehydratase large subunit: NT01EI_0718, NT01EI_2170; 3-isopropylmalate/(R)-2-methylmalate dehydratase small subunit: NT01EI_0717, NT01EI_2171.
Step 3: 2-Methylmaleate <=> D-erythro-3-Methylmalate. 2-Methylmaleate + H2O <=> D-erythro-3-Methylmalate (R03898, EC 4.2.1.35). Catalysed by 3-isopropylmalate/(R)-2-methylmalate dehydratase large subunit: NT01EI_0718, NT01EI_2170; 3-isopropylmalate/(R)-2-methylmalate dehydratase small subunit: NT01EI_0717, NT01EI_2171.
Step 4: D-erythro-3-Methylmalate <=> 2-Oxobutanoate. 2-Oxobutanoate + CO2 + NADH + H+ <=> D-erythro-3-Methylmalate + NAD+ (R00994, EC 1.1.1.85). Catalysed by 3-isopropylmalate dehydrogenase: NT01EI_0719.

[Cysteine biosynthesis, methionine => cysteine (module M00609, partly present)]
Step 1: L-Methionine <=> S-Adenosyl-L-methionine. Orthophosphate + Diphosphate + S-Adenosyl-L-methionine <=> ATP + L-Methionine + H2O (R00177, EC 2.5.1.6). Catalysed by S-adenosylmethionine synthetase: NT01EI_3376.
Step 2: S-Adenosyl-L-methionine <=> S-Adenosyl-L-homocysteine. Reaction R10404. No gene is listed for this step.
Step 3: S-Adenosyl-L-homocysteine <=> S-Ribosyl-L-homocysteine. S-Adenosyl-L-homocysteine + H2O <=> S-Ribosyl-L-homocysteine + Adenine (R00194, EC 3.2.2.9). Catalysed by adenosylhomocysteine nucleosidase: NT01EI_3101.
Step 4: S-Ribosyl-L-homocysteine <=> L-Homocysteine. S-Ribosyl-L-homocysteine <=> (S)-4,5-Dihydroxypentane-2,3-dione + L-Homocysteine (R01291, EC 4.4.1.21). Catalysed by S-ribosylhomocysteine lyase: NT01EI_3227.
Step 5: L-Homocysteine <=> L-Cystathionine. Reaction R10305. No gene is listed for this step.
Step 6: L-Cystathionine <=> L-Cysteine. Reaction R01001. No gene is listed for this step.

[Polyamine biosynthesis, arginine => agmatine => putrescine => spermidine (module M00133, partly present)]
Step 1: L-Arginine <=> Agmatine. L-Arginine <=> Agmatine + CO2 (R00566, EC 4.1.1.19). Catalysed by arginine decarboxylase: NT01EI_0311; arginine decarboxylase: NT01EI_3374.
Step 2: Agmatine <=> Putrescine. Agmatine + H2O <=> Putrescine + Urea (R01157, EC 3.5.3.11). Catalysed by agmatinase: NT01EI_3373.
Step 3: New starting compound: S-Adenosyl-L-methionine <=> S-Adenosylmethioninamine. Reaction R00178. No gene is listed for this step.
Step 4: S-Adenosylmethioninamine + Putrescine <=> Spermidine. Reaction R01920. No gene is listed for this step.

[GDP-DDmanHep biosynthesis, sedoheptulose-7P => GDP-DDmanHep (module M01028, partly present)]
Step 1: Sedoheptulose 7-phosphate <=> D-glycero-alpha-D-manno-Heptose 7-phosphate (R09769, EC 5.3.1.28). Catalysed by D-sedoheptulose 7-phosphate isomerase: NT01EI_0894.
Step 2: D-glycero-alpha-D-manno-Heptose 7-phosphate <=> D-glycero-alpha-D-manno-Heptose 1,7-bisphosphate. Reaction R09770. No gene is listed for this step.
Step 3: D-glycero-alpha-D-manno-Heptose 1,7-bisphosphate <=> D-glycero-alpha-D-manno-Heptose 1-phosphate. D-glycero-alpha-D-manno-Heptose 1,7-bisphosphate + H2O <=> D-glycero-alpha-D-manno-Heptose 1-phosphate + Orthophosphate (R09771, EC 3.1.3.83). Catalysed by D-glycero-D-manno-heptose 1,7-bisphosphate phosphatase: NT01EI_0633.
Step 4: D-glycero-alpha-D-manno-Heptose 1-phosphate <=> GDP-D-glycero-alpha-D-manno-heptose. Reaction R09772. No gene is listed for this step.

[Further reactions]
- 3-Oxohexanoyl-CoA <=> Butanoyl-CoA + Acetyl-CoA. Acetyl-CoA + Butanoyl-CoA <=> CoA + 3-Oxohexanoyl-CoA (R01177, EC 2.3.1.9). Catalysed by acetyl-CoA C-acetyltransferase: NT01EI_2209.
- Acetoacetyl-CoA <=> Acetyl-CoA. 2 Acetyl-CoA <=> CoA + Acetoacetyl-CoA (R00238, EC 2.3.1.9). Catalysed by acetyl-CoA C-acetyltransferase: NT01EI_2209.
- 3-Oxopropanoate <=> 3-Hydroxypropanoate. 3-Hydroxypropanoate + NADP+ <=> 3-Oxopropanoate + NADPH + H+ (R09289, EC 1.1.1.-). Catalysed by 3-hydroxy acid dehydrogenase / malonic semialdehyde reductase: NT01EI_1984.
- Propenoyl-CoA <=> Propanoyl-CoA. Propanoyl-CoA + NADP+ <=> Propenoyl-CoA + NADPH + H+ (R00919, EC 1.3.1.-). Catalysed by acrylyl-CoA reductase (NADPH): NT01EI_3495.
- Acetaldehyde <=> Acetyl-CoA. Acetaldehyde + CoA + NAD+ <=> Acetyl-CoA + NADH + H+ (R00228, EC 1.2.1.10). Catalysed by acetaldehyde dehydrogenase / alcohol dehydrogenase: NT01EI_1665.
- 2-Oxoglutarate <=> L-Glutamate. L-Glutamate + NADP+ + H2O <=> 2-Oxoglutarate + Ammonia + NADPH + H+ (R00248, EC 1.4.1.13, 1.4.1.4). Catalysed by glutamate dehydrogenase (NADP+): NT01EI_3732; glutamate synthase (NADPH) large chain: NT01EI_0605; glutamate synthase (NADPH) small chain: NT01EI_0603.
- D-Erythrose 4-phosphate + Glycerone phosphate <=> Sedoheptulose 1,7-bisphosphate. Sedoheptulose 1,7-bisphosphate <=> Glycerone phosphate + D-Erythrose 4-phosphate (R01829, EC 4.1.2.13). Catalysed by fructose-bisphosphate aldolase, class II: NT01EI_1760, NT01EI_3367.
- 5'-Methylthioadenosine <=> 5-Methylthio-D-ribose. 5'-Methylthioadenosine + H2O <=> Adenine + 5-Methylthio-D-ribose (R01401, EC 3.2.2.9). Catalysed by adenosylhomocysteine nucleosidase: NT01EI_3101.
- 5'-Methylthioadenosine <=> S-Methyl-5-thio-D-ribose 1-phosphate. 5'-Methylthioadenosine + Orthophosphate <=> Adenine + S-Methyl-5-thio-D-ribose 1-phosphate (R01402, EC 2.4.2.28). Catalysed by purine-nucleoside/S-methyl-5'-thioadenosine phosphorylase / adenosine deaminase: NT01EI_3206.
- 4-Methylthio-2-oxobutanoic acid <=> L-Methionine. 4-Methylthio-2-oxobutanoic acid + L-Glutamate <=> L-Methionine + 2-Oxoglutarate (R07396, EC 2.6.1.57). Catalysed by aromatic-amino-acid transaminase: NT01EI_3540.
- trans-Anhydromevalonate 5-phosphate <=> Isopentenyl phosphate. trans-Anhydromevalonate 5-phosphate <=> Isopentenyl phosphate + CO2 (R12895, EC 4.1.1.126). Catalysed by flavin prenyltransferase: NT01EI_2712.
- 5-Oxopentanoate <=> Glutarate. 5-Oxopentanoate + NAD+ + H2O <=> Glutarate + NADH + H+ (R02401, EC 1.2.1.20). Catalysed by succinate-semialdehyde dehydrogenase / glutarate-semialdehyde dehydrogenase: NT01EI_0666.
- L-Lysine <=> D-Lysine (R00460, EC 5.1.1.10). Catalysed by amino-acid racemase: NT01EI_1274.
- Hydroxypyruvate <=> D-Glycerate. D-Glycerate + NAD+ <=> Hydroxypyruvate + NADH + H+ (R01388, EC 1.1.1.81). Catalysed by glyoxylate/hydroxypyruvate/2-ketogluconate reductase: NT01EI_2538; glyoxylate/hydroxypyruvate reductase: NT01EI_1576.
- D-Glycerate <=> 2-Phospho-D-glycerate. D-Glycerate + ATP <=> 2-Phospho-D-glycerate + ADP (R08572, EC 2.7.1.165). Catalysed by glycerate 2-kinase: NT01EI_3697.
- 2-Phosphoglycolate <=> Glycolate. 2-Phosphoglycolate + H2O <=> Glycolate + Orthophosphate (R01334, EC 3.1.3.18). Catalysed by phosphoglycolate phosphatase: NT01EI_3619.
- Hydroxypyruvate <=> D-Glycerate. D-Glycerate + NADP+ <=> Hydroxypyruvate + NADPH + H+ (R01392, EC 1.1.1.79, 1.1.1.81). Catalysed by glyoxylate/hydroxypyruvate/2-ketogluconate reductase: NT01EI_2538; glyoxylate/hydroxypyruvate reductase: NT01EI_1576.
- Uridine <=> alpha-D-Ribose 1-phosphate. Uridine + Orthophosphate <=> Uracil + alpha-D-Ribose 1-phosphate (R01876, EC 2.4.2.2, 2.4.2.3). Catalysed by uridine phosphorylase: NT01EI_0133, NT01EI_3394; purine/pyrimidine-nucleoside phosphorylase: NT01EI_1174.
- beta-D-Glucuronoside <=> D-Glucuronate. H2O + beta-D-Glucuronoside <=> D-Glucuronate + Alcohol (R01478, EC 3.2.1.31). Catalysed by beta-glucuronidase: NT01EI_3431.
- (GlcA)2 (GlcNAc)1 (S)1 <=> (GlcA)1 (GlcNAc)1 (S)1. G13040 + H2O <=> G09660 + D-Glucuronate (R07818, EC 3.2.1.31). Catalysed by beta-glucuronidase: NT01EI_3431.
- Coproporphyrin III <=> Fe-coproporphyrin III. Fe-coproporphyrin III + 2 H+ <=> Coproporphyrin III + Fe2+ (R11329, EC 4.99.1.9). Catalysed by protoporphyrin/coproporphyrin ferrochelatase: NT01EI_1124.
- Nicotinate D-ribonucleotide <=> Deamino-NAD+. ATP + Nicotinate D-ribonucleotide <=> Diphosphate + Deamino-NAD+ (R03005, EC 2.7.7.18). Catalysed by nicotinate-nucleotide adenylyltransferase: NT01EI_2939.
- Deamino-NAD+ <=> NAD+. ATP + Deamino-NAD+ + L-Glutamine + H2O <=> AMP + Diphosphate + NAD+ + L-Glutamate (R00257, EC 6.3.5.1). Catalysed by NAD+ synthase (glutamine-hydrolysing): NT01EI_0891.
- L-Leucine <=> 4-Methyl-2-oxopentanoate. L-Leucine + 2-Oxoglutarate <=> 4-Methyl-2-oxopentanoate + L-Glutamate (R01090, EC 2.6.1.42). Catalysed by branched-chain amino acid aminotransferase: NT01EI_0079.
- (S)-3-Hydroxy-3-methylglutaryl-CoA <=> Acetoacetate. (S)-3-Hydroxy-3-methylglutaryl-CoA <=> Acetyl-CoA + Acetoacetate (R01360, EC 4.1.3.4). Catalysed by hydroxymethylglutaryl-CoA lyase: NT01EI_1368, NT01EI_2169.
- D-Fructose 6-phosphate <=> D-Mannose 6-phosphate. D-Mannose 6-phosphate <=> D-Fructose 6-phosphate (R00772, EC 5.3.1.8). Catalysed by mannose-6-phosphate isomerase: NT01EI_2079.
- Oxaloacetate <=> L-Aspartate. L-Aspartate + 2-Oxoglutarate <=> Oxaloacetate + L-Glutamate (R00355, EC 2.6.1.1). Catalysed by aspartate aminotransferase: NT01EI_1357.
- Pyruvate <=> L-Alanine. L-Alanine + 2-Oxoglutarate <=> Pyruvate + L-Glutamate (R00258, EC 2.6.1.2). Catalysed by alanine-synthesizing transaminase: NT01EI_2687.
- N-Acetyl-L-citrulline <=> L-Citrulline. N-Acetyl-L-citrulline + H2O <=> Acetate + L-Citrulline (R09107, EC 3.5.1.16). Catalysed by acetylornithine deacetylase: NT01EI_3849.
- Anthraniloyl-CoA <=> 2-Methylquinolin-4-ol. Anthraniloyl-CoA + 2 Malonyl-CoA <=> 2-Methylquinolin-4-ol + 3 CO2 + 3 CoA (R12049, EC 2.3.1.-). Catalysed by acyl carrier protein: NT01EI_2368.
- Indoleglycerol phosphate <=> Indole. Indoleglycerol phosphate <=> Indole + D-Glyceraldehyde 3-phosphate (R02340, EC 4.2.1.20). Catalysed by tryptophan synthase alpha chain: NT01EI_1687; tryptophan synthase beta chain: NT01EI_1688.
- Acetate <=> Acetyl-CoA. ATP + Acetate + CoA <=> AMP + Diphosphate + Acetyl-CoA (R00235, EC 6.2.1.1). Catalysed by acetyl-CoA synthetase: NT01EI_0193.
- CO2 <=> Formate. CO2 + Hydrogen <=> Formate (R12754, EC 1.17.98.5). Catalysed by formate dehydrogenase (hydrogenase) / hydrogen-dependent carbon dioxide reductase: NT01EI_3278.
- 5,10-Methylenetetrahydrofolate <=> 5-Methyltetrahydrofolate. 5-Methyltetrahydrofolate + NAD+ <=> 5,10-Methylenetetrahydrofolate + NADH + H+ (R07168, EC 1.5.1.54). Catalysed by methylenetetrahydrofolate reductase (NADH): NT01EI_3851.
- L-Lysine <=> Cadaverine. L-Lysine <=> Cadaverine + CO2 (R00462, EC 4.1.1.18). Catalysed by lysine decarboxylase: NT01EI_0291, NT01EI_0859, NT01EI_3413.
- Phosphoenolpyruvate <=> 3-Phosphonopyruvate (R00661, EC 5.4.2.9). Catalysed by phosphoenolpyruvate phosphomutase: NT01EI_2703.
- 3-Phosphonopyruvate <=> Phosphonoacetaldehyde. 3-Phosphonopyruvate <=> Phosphonoacetaldehyde + CO2 (R04053, EC 4.1.1.82). Catalysed by phosphonopyruvate decarboxylase: NT01EI_2702.
- Thiamin monophosphate <=> Thiamine. Thiamin monophosphate + H2O <=> Thiamine + Orthophosphate (R02135, EC 3.1.3.1, 3.1.3.100). Catalysed by alkaline phosphatase: NT01EI_3263; ribosome biogenesis GTPase / thiamine phosphate phosphatase: NT01EI_0398.
- 5,6-Dihydrouracil <=> 3-Ureidopropionate. 5,6-Dihydrouracil + H2O <=> 3-Ureidopropionate (R02269, EC 3.5.2.2). Catalysed by dihydropyrimidinase: NT01EI_3530.
- (R)-5,6-Dihydrothymine <=> (R)-3-Ureidoisobutyrate. (R)-5,6-Dihydrothymine + H2O <=> (R)-3-Ureidoisobutyrate (R03055, EC 3.5.2.2). Catalysed by dihydropyrimidinase: NT01EI_3530.
- L-Threonine <=> 2-Oxobutanoate. L-Threonine <=> 2-Oxobutanoate + Ammonia (R00996, EC 4.3.1.19). Catalysed by threonine dehydratase: NT01EI_0081.
- (Gal)1 (GlcNAc)2 (S)1 <=> (Gal)1 (GlcNAc)1 (S)1. G13074 + H2O <=> G01391 + N-Acetyl-D-glucosamine (R07809, EC 3.2.1.52). Catalysed by hexosaminidase: NT01EI_2903.
- (Gal)1 (GlcNAc)2 (S)2 <=> (Gal)1 (GlcNAc)1 (S)1. G13073 + H2O <=> G01391 + N-Acetyl-D-glucosamine 6-sulfate (R07810, EC 3.2.1.52). Catalysed by hexosaminidase: NT01EI_2903.
- 7,8-Dihydroneopterin 3'-triphosphate <=> 6-Pyruvoyltetrahydropterin. 7,8-Dihydroneopterin 3'-triphosphate <=> 6-Pyruvoyltetrahydropterin + Triphosphate (R04286, EC 4.2.3.12). Catalysed by 6-pyruvoyltetrahydropterin/6-carboxytetrahydropterin synthase: NT01EI_1146.
- N-Acetyl-D-mannosamine <=> N-Acetyl-D-mannosamine 6-phosphate. ATP + N-Acetyl-D-mannosamine <=> ADP + N-Acetyl-D-mannosamine 6-phosphate (R02705, EC 2.7.1.60). Catalysed by N-acylmannosamine kinase: NT01EI_0598.
- N-Acetyl-D-mannosamine 6-phosphate <=> N-Acetylneuraminate 9-phosphate. N-Acetylneuraminate 9-phosphate + Orthophosphate <=> N-Acetyl-D-mannosamine 6-phosphate + Phosphoenolpyruvate + H2O (R04435, EC 2.5.1.56). Catalysed by N-acetylneuraminate synthase: NT01EI_1316.
- Ammonia <=> L-Glutamine. ATP + L-Glutamate + Ammonia <=> ADP + Orthophosphate + L-Glutamine (R00253, EC 6.3.1.2). Catalysed by glutamine synthetase: NT01EI_3863.
- (2R)-3-Sulfolactate <=> 3-Sulfopyruvate. (2R)-3-Sulfolactate + NAD+ <=> 3-Sulfopyruvate + NADH + H+ (R07136, EC 1.1.1.37). Catalysed by malate dehydrogenase: NT01EI_0446.
- 3-Oxopropanoate <=> Acetyl-CoA. 3-Oxopropanoate + CoA + NAD+ <=> Acetyl-CoA + CO2 + NADH + H+ (R00705, EC 1.2.1.18, 1.2.1.27). Catalysed by malonate-semialdehyde dehydrogenase (acetylating) / methylmalonate-semialdehyde dehydrogenase: NT01EI_2137.
- 3-Oxopropanoate <=> Acetyl-CoA. 3-Oxopropanoate + CoA + NADP+ <=> Acetyl-CoA + CO2 + NADPH + H+ (R00706, EC 1.2.1.18). Catalysed by malonate-semialdehyde dehydrogenase (acetylating) / methylmalonate-semialdehyde dehydrogenase: NT01EI_2137.
- O-Phospho-L-homoserine <=> L-Threonine. O-Phospho-L-homoserine + H2O <=> L-Threonine + Orthophosphate (R01466, EC 4.2.3.1). Catalysed by threonine synthase: NT01EI_0661.
- Reduced FMN <=> FMN. Reduced FMN + NAD+ <=> FMN + NADH + H+ (R05705, EC 1.5.1.41). Catalysed by NAD(P)H-flavin reductase: NT01EI_0151.
- 1-Dephospho-KDO2-lipid A <=> 1-PEtN-KDO2-lipid A. Phosphatidylethanolamine + 1-Dephospho-KDO2-lipid A <=> Diacylglycerol + 1-PEtN-KDO2-lipid A (R12202, EC 2.7.8.43). Catalysed by lipid A ethanolaminephosphotransferase: NT01EI_1339.
- L-Serine <=> Pyruvate. L-Serine <=> Pyruvate + Ammonia (R00220, EC 4.3.1.17, 4.3.1.19). Catalysed by L-serine dehydratase: NT01EI_1857, NT01EI_2542; threonine dehydratase: NT01EI_0081.
- 8-Amino-7-(carboxyamino)nonanoate <=> Dethiobiotin. 8-Amino-7-(carboxyamino)nonanoate + ATP <=> Dethiobiotin + ADP + Orthophosphate (R12934, EC 6.3.3.3). Catalysed by dethiobiotin synthetase: NT01EI_2070, NT01EI_2827.
- Decaprenol phosphate + UDP-N-acetyl-D-glucosamine <=> GlcNAc-pyrophosphoryldecaprenol. UDP-N-acetyl-D-glucosamine + Decaprenol phosphate <=> UMP + GlcNAc-pyrophosphoryldecaprenol (R12075, EC 2.7.8.35). Catalysed by UDP-GlcNAc:undecaprenyl-phosphate/decaprenyl-phosphate GlcNAc-1-phosphate transferase: NT01EI_0090.
- S-Adenosyl-L-methionine <=> S-Adenosyl-L-homocysteine. S-Adenosyl-L-methionine + DNA cytosine <=> S-Adenosyl-L-homocysteine + 5-Methylcytosine in DNA (R04858, EC 2.1.1.37). Catalysed by DNA (cytosine-5)-methyltransferase 1: NT01EI_1483.
- 1D-myo-Inositol 3-phosphate <=> myo-Inositol. 1D-myo-Inositol 3-phosphate + H2O <=> myo-Inositol + Orthophosphate (R01187, EC 3.1.3.25). Catalysed by myo-inositol-1(or 4)-monophosphatase: NT01EI_3186.
- 6-Phospho-D-gluconate <=> 2-Dehydro-3-deoxy-6-phospho-D-gluconate. 6-Phospho-D-gluconate <=> 2-Dehydro-3-deoxy-6-phospho-D-gluconate + H2O (R02036, EC 4.2.1.12). Catalysed by phosphogluconate dehydratase: NT01EI_1609.
- (S)-Malate <=> Pyruvate + CO2. (S)-Malate + NADP+ <=> Pyruvate + CO2 + NADPH + H+ (R00216, EC 1.1.1.40). Catalysed by malate dehydrogenase (oxaloacetate-decarboxylating)(NADP+): NT01EI_1233.
- sn-Glycerol 3-phosphate <=> 1-Acyl-sn-glycerol 3-phosphate. sn-Glycerol 3-phosphate + Acyl-CoA <=> 1-Acyl-sn-glycerol 3-phosphate + CoA (R00851, EC 2.3.1.15). Catalysed by glycerol-3-phosphate O-acyltransferase: NT01EI_0225.
- 1-Acyl-sn-glycerol 3-phosphate <=> Phosphatidate. Phosphatidate + CoA <=> 1-Acyl-sn-glycerol 3-phosphate + Acyl-CoA (R02241, EC 2.3.1.51). Catalysed by 1-acyl-sn-glycerol-3-phosphate acyltransferase: NT01EI_0204.
- (S)-1-Pyrroline-5-carboxylate <=> L-Proline. L-Proline + NAD+ <=> (S)-1-Pyrroline-5-carboxylate + NADH + H+ (R01248, EC 1.5.1.2). Catalysed by pyrroline-5-carboxylate reductase: NT01EI_3773.
- 1,6-Anhydro-N-acetyl-beta-muramate <=> N-Acetylmuramic acid 6-phosphate. ATP + 1,6-Anhydro-N-acetyl-beta-muramate + H2O <=> ADP + N-Acetylmuramic acid 6-phosphate (R12755, EC 2.7.1.170). Catalysed by anhydro-N-acetylmuramic acid kinase: NT01EI_2099.
- Prephenate <=> L-Arogenate. Oxaloacetate + L-Arogenate <=> L-Aspartate + Prephenate (R01731, EC 2.6.1.57). Catalysed by aromatic-amino-acid transaminase: NT01EI_3540.
- alpha-D-Glucose 6-phosphate <=> D-Glucose 1-phosphate. D-Glucose 1-phosphate <=> alpha-D-Glucose 6-phosphate (R00959, EC 5.4.2.2). Catalysed by phosphoglucomutase: NT01EI_2893.
- L-Ornithine <=> D-Ornithine (R00672, EC 5.1.1.10). Catalysed by amino-acid racemase: NT01EI_1274.
- L-Arogenate <=> L-Phenylalanine. L-Arogenate <=> L-Phenylalanine + H2O + CO2 (R00691, EC 4.2.1.51, 4.2.1.91). Catalysed by cyclohexadienyl dehydratase: NT01EI_3690; chorismate mutase / prephenate dehydratase: NT01EI_3211.
- N-Acetyl-D-glucosamine <=> N-Acetyl-D-glucosamine 6-phosphate. ATP + N-Acetyl-D-glucosamine <=> ADP + N-Acetyl-D-glucosamine 6-phosphate (R01201, EC 2.7.1.59). Catalysed by N-acetylglucosamine kinase: NT01EI_2328.
- L-Ornithine <=> Putrescine. L-Ornithine <=> Putrescine + CO2 (R00670, EC 4.1.1.17). Catalysed by ornithine decarboxylase: NT01EI_3411.
- UDP-glucuronate <=> UDP-D-galacturonate (R01385, EC 5.1.3.6). Catalysed by UDP-glucuronate 4-epimerase: NT01EI_1313.
- Hexadecanoic acid <=> Palmitoyl-CoA. ATP + Hexadecanoic acid + CoA <=> AMP + Palmitoyl-CoA + Diphosphate (R01280, EC 6.2.1.3). Catalysed by long-chain-fatty-acid---CoA ligase: NT01EI_0722, NT01EI_1619.
